AGORA2 Escherichia coli N1: Heme synthesis
Organism: Escherichia coli N1
9 reactions and 11 genes.

1. Ferrochelatase, Cytosol (FCLTc)
   Fe2+ + Protoporphyrin → 2 H+ + Protoheme  (cytosol)
   Genes: ECN1_RS19935

2. Heme O synthase (HEMEOS), EC 2.5.1.-
   Farnesyl diphosphate + H2O + Protoheme → Heme O + Diphosphate  (cytosol)
   Genes: ECN1_RS20170

3. glutamate-1-semialdehyde aminotransferase (G1SAT), EC 5.4.3.8
   L-Glutamate 1-semialdehyde ⇌ 5-Amino-4-oxopentanoate  (cytosol)
   Genes: ECN1_RS21260

4. Porphobilinogen Synthase (PPBNGS), EC 4.2.1.24
   2 5-Amino-4-oxopentanoate → 2 H2O + H+ + Porphobilinogen  (cytosol)
   Genes: ECN1_RS20470

5. Hydroxymethylbilane Synthase (HMBS), EC 2.5.1.61, 4.3.1.8
   H2O + 4 Porphobilinogen → Hydroxymethylbilane + 4 Ammonium  (cytosol)
   Genes: ECN1_RS03895

6. Uroporphyrinogen-Iii Synthase (UPP3S), EC 4.2.1.75
   Hydroxymethylbilane → H2O + Uroporphyrinogen III  (cytosol)
   Genes: (WP_000026053.1 or ECN1_RS03900) or (ECN1_RS20655 or WP_001275857.1)

7. Uroporphyrinogen Decarboxylase (Uroporphyrinogen Iii) (UPPDC1), EC 4.1.1.37
   4 H+ + Uroporphyrinogen III → 4 CO2 + Coproporphyrinogen III  (cytosol)
   Genes: ECN1_RS02935

8. Coproporphyrinogen Oxidase (O2 Required) (CPPPGO), EC 1.3.3.3
   Coproporphyrinogen III + 2 H+ + O2 → 2 CO2 + 2 H2O + Protoporphyrinogen IX  (cytosol)
   Genes: ECN1_RS10385

9. uroporphyrinogen decarboxylase (uroporphyrinogen I) (UPPDC2b), EC 4.1.1.37
   UroporphyrinogenI + 4 H+ → 4 CO2 + Coproporphyrinogen I  (cytosol)
   Genes: ECN1_RS02935